Pathway: Folate transport and metabolism - Aquimarina sp. AD1
KEGG pathway aqa04981
Organism: Aquimarina sp. AD1 (Prokaryotes > Bacteria > Bacteroidota > Aquimarina)
Genes are placed on KEGG's reference pathway by orthology. The organism may not use every step.
Class: Organismal Systems > Digestive system

Genes:
* D1815_15470: 5-formyltetrahydrofolate cyclo-ligase [K01934; EC 6.3.3.2]
* D1815_20285: dihydrofolate reductase [K00287; EC 1.5.1.3]
* D1815_03330: serine hydroxymethyltransferase [K00600; EC 2.1.2.1]
* D1815_20245: thymidylate synthase [K00560; EC 2.1.1.45]
* D1815_20625: 5-methyltetrahydrofolate--homocysteine methyltransferase [K00548; EC 2.1.1.13]
* metH (D1815_20630): methionine synthase [K00548; EC 2.1.1.13]
